One subsystem of Lactobacillus paracollinoides strain TMW 1.1979 (Tjmoutinho/Lactobacillus), a genome-scale metabolic model of Secundilactobacillus paracollinoides: 4 reactions and 3 genes.
The model file names no subsystems; reactions are grouped by the subsystem or pathway that their identifiers have in BiGG, VMH, KEGG or MetaCyc, so a group may be only a fragment of its pathway.

- H2O + H+ + Cyromazine <=> NH3 + N-Cyclopropylammeline in the cytosol. rxn04779 (EC 3.5.4.-), encoded by 240427_._19_._peg_._2294.
- H2O + H+ + N-Cyclopropylammeline <=> NH3 + N-Cyclopropylammelide in the cytosol. rxn04780 (EC 3.5.4.-), encoded by 240427_._19_._peg_._2294.
- H2O + H+ + N-Cyclopropylammelide <=> Cyanuric acid + Cyclopropylamine in the cytosol. rxn04781 (EC 3.5.4.-), encoded by 240427_._19_._peg_._2294.
- H2O + Biuret <=> NH3 + Allophanate in the cytosol. biuret amidohydrolase (EC 3.5.1.84), encoded by 240427_._19_._peg_._2278 or 240427_._19_._peg_._234.

Genes: 240427_._19_._peg_._2294, 240427_._19_._peg_._2278, 240427_._19_._peg_._234

Subsystem: Atrazine degradation